One subsystem of Campylobacter_jejuni_subsp._jejuni_NCTC_11168_SEED_model (dengxiao01/model_contorl), a genome-scale metabolic model of Campylobacter jejuni subsp. jejuni NCTC 11168 = ATCC 700819: 3 reactions.
The model file names no subsystems; reactions are grouped by the subsystem or pathway that their identifiers have in BiGG, VMH, KEGG or MetaCyc, so a group may be only a fragment of its pathway.

Boundary reactions, extracellular region, both ways: K(+); succinate; thiamine.

Subsystem: Intracellular demand